Bile acid metabolism in Lactobacillus reuteri DSM 20016
Subsystem of AGORA2 Lactobacillus reuteri DSM 20016, a genome-scale metabolic model of Lactobacillus reuteri DSM 20016, version 2.01. It holds 4 reactions and 6 genes.
Reactions are grouped by the subsystem they have in other AGORA2 strains.

reaction | equation | compartment | EC | gene rule | PMID
7alpha,12alpha-dihydroxy-3-oxochol-4-enoate hydro-lyase | 7alpha,12alpha-Dihydroxy-3-oxochol-4-enoate <-> H2O + 12alpha-Hydroxy-3-oxochola-4,6-dienoate | cytoplasm | - | WP_003666443.1 | -
Glycodeoxycholate hydrolysis by bile salt hydrolase (EC 3.5.1.24) | Glycodeoxycholic Acid + H2O -> deoxycholic acid + Glycine + H+ | extracellular | - | WP_003666953.1 or WP_003668703.1 or FC53_RS01600 or FC53_RS04005 | -
rxn03289 | 3alpha,7alpha,12alpha,24-Tetrahydroxy-5beta-cholestanoyl-CoA + NAD+ <-> 3alpha,7alpha,12alpha-trihydroxy-24-oxo-5beta-cholestan-26-oyl-CoA(4-) + H+ + NADH | cytoplasm | - | FC53_RS04400 | -
Taurodeoxycholate hydrolysis by bile salt hydrolase (EC 3.5.1.24) | H2O + Taurodeoxycholic acid -> deoxycholic acid + Taurine | extracellular | - | FC53_RS04005 or WP_003668703.1 or FC53_RS01600 or WP_003666953.1 | -

Genes: WP_003666443.1, WP_003666953.1, WP_003668703.1, FC53_RS01600, FC53_RS04005, FC53_RS04400